A KEGG organism pathway
Organism: Candidatus Tremblaya princeps PCIT (Prokaryotes > Bacteria > Betaproteobacteria > Tremblayella)
Derived from the reference map by orthology, which does not show that the pathway is active here.
Only part of this genome's gene assignments is listed here.

## Reactions
* Pyruvate => (S)-2-Acetolactate. (S)-2-Acetolactate + CO2 <=> 2 Pyruvate (R00226, EC 2.2.1.6). Catalysed by acetolactate synthase I/II/III large subunit: ilvB (TPPCIT_046).

This pathway is Butanoate metabolism - Candidatus Tremblaya princeps PCIT.
KEGG pathway tpn00650
Class: Metabolism > Carbohydrate metabolism
